One subsystem of Path2Models BMID000000140824, a genome-scale metabolic model of Bacillus thuringiensis (strain Al Hakam): 12 reactions and 13 genes.
The model assigns no subsystems; reactions are grouped by the KEGG pathway of their KEGG reaction, so a group may be only a fragment of its pathway. Arrows are two-way because the pipeline did not curate directions.

1. alpha-D-Glucose 1-phosphate 1,6-phosphomutase, EC 5.4.2.10, 5.4.2.2, 5.4.2.5, 5.4.2.6, 5.4.2.8
   alpha-D-glucose 6-phosphate(2-) <=> alpha-D-glucose 1-phosphate(2-)  (intracellular)
   Genes: BALH_4459

2. UTP:alpha-D-glucose-1-phosphate uridylyltransferase, EC 2.7.7.9
   H(+) + diphosphate(3-) + UDP-D-glucose(2-) <=> H(+) + UTP (3-) + alpha-D-glucose 1-phosphate(2-)  (intracellular)
   Genes: BALH_4458 or BALH_4779

3. UTP:D-Tagatose 6-phosphate 1-phosphotransferase, EC 2.7.1.11
   2 H(+) + D-tagatose 1,6-bisphosphate + UDP <=> UTP (3-) + D-tagatofuranose 6-phosphate(2-)  (intracellular)
   Genes: BALH_4182

4. ATP:D-tagatose-6-phosphate 1-phosphotransferase, EC 2.7.1.11, 2.7.1.144, 2.7.1.145, 2.7.1.56
   H(+) + D-tagatose 1,6-bisphosphate + ADP <=> ATP + D-tagatofuranose 6-phosphate(2-)  (intracellular)
   Genes: BALH_4182

5. CTP:D-Tagatose 6-phosphate 1-phosphotransferase, EC 2.7.1.11
   2 H(+) + D-tagatose 1,6-bisphosphate + CDP <=> CTP(3-) + D-tagatofuranose 6-phosphate(2-)  (intracellular)
   Genes: BALH_4182

6. ITP:D-Tagatose 6-phosphate 1-phosphotransferase, EC 2.7.1.11
   2 H(+) + D-tagatose 1,6-bisphosphate + IDP <=> ITP(3-) + D-tagatofuranose 6-phosphate(2-)  (intracellular)
   Genes: BALH_4182

7. ATP:alpha-D-glucose 6-phosphotransferase, EC 2.7.1.1, 2.7.1.2
   H(+) + alpha-D-glucose 6-phosphate(2-) + ADP <=> ATP + alpha-D-glucose  (intracellular)
   Genes: BALH_0398 or BALH_3857

8. alpha-D-Glucose 6-phosphate phosphohydrolase, EC 3.1.3.9
   H2O + alpha-D-glucose 6-phosphate(2-) <=> phosphate + alpha-D-glucose  (intracellular)
   Genes: BALH_0398 or BALH_3857

9. Stachyose fructohydrolase, EC 3.2.1.26
   stachyose + H2O <=> beta-D-fructofuranose + manninotriose  (intracellular)
   Genes: BALH_0689

10. sucrose glucohydrolase, EC 3.2.1.10, 3.2.1.20, 3.2.1.26, 3.2.1.48
   sucrose + H2O <=> beta-D-fructofuranose + D-glucopyranose  (intracellular)
   Genes: BALH_0369 or BALH_3635

11. Raffinose fructohydrolase, EC 3.2.1.26
   H2O + raffinose <=> melibiose + beta-D-fructofuranose  (intracellular)
   Genes: BALH_0689

12. UDP-glucose 4-epimerase, EC 5.1.3.2
   UDP-D-glucose(2-) <=> UDP-alpha-D-galactose  (intracellular)
   Genes: BALH_0271 or BALH_0444 or BALH_4766 or BALH_4958

Genes: BALH_4459, BALH_0398, BALH_3857, BALH_4458, BALH_4779, BALH_4182, BALH_0689, BALH_0369, BALH_3635, BALH_0271, BALH_0444, BALH_4766, BALH_4958

Subsystem: Galactose metabolism